E_rectale_ATCC33656 (cumbof/muODE): propanoyl-CoA degradation II
Organism: an organism or community that the file does not name
6 reactions and 2 genes.

reaction | equation | compartment | EC | gene rule | PMID
3-Hydroxypropionyl-CoA hydro-lyase | 3-Hydroxypropanoyl-CoA <=> H2O + Acrylyl-CoA | cytosol | 4.2.1.116 | NC_012781_1_876 | -
acyl-CoA oxidase (octadecanoyl-CoA), peroxisomal | H+ + O2 + strcoa => H2O2 + (2E)-Octadecenoyl-CoA | cytosol | 1.3.3.6 | NC_012781_1_589 | -
acyl-CoA oxidase (hexadecanoyl-CoA), peroxisomal | O2 + Palmitoyl-CoA => H2O2 + (2E)-Hexadecenoyl-CoA | cytosol | 1.3.3.6 | NC_012781_1_589 | -
acyl-CoA oxidase | O2 + Myristoyl-CoA => H2O2 + (2E)-Tetradecenoyl-CoA | cytosol | 1.3.3.6 | NC_012781_1_589 | -
acyl-CoA oxidase (dodecanoyl-CoA), peroxisomal | O2 + Lauroyl-CoA => H2O2 + (2E)-Dodecenoyl-CoA | cytosol | 1.3.3.6 | NC_012781_1_589 | -
acyl-CoA oxidase (decanoyl-CoA), peroxisomal | O2 + Decanoyl-CoA => H2O2 + (2E)-Decenoyl-CoA | cytosol | 1.3.3.6 | NC_012781_1_589 | -

Genes: NC_012781_1_876, NC_012781_1_589